Fatty Acid Degradation in Streptococcus pyogenes NZ131
Subsystem of 471876.6 (emmamglass/PATHGENN), a genome-scale metabolic model of Streptococcus pyogenes NZ131. It holds 3 reactions and 7 genes.
The model file names no subsystems; reactions are grouped by the subsystem or pathway that their identifiers have in BiGG, VMH, KEGG or MetaCyc, so a group may be only a fragment of its pathway.
Identifiers like soz:Spy49_0038 are KEGG genes, often of other species, which seem to stand in for this genome's matching genes.

- 1-Alcohol + NAD <=> RCHO + NADH + H+ in the cytosol. primary_alcohol:NAD+ oxidoreductase (EC 1.1.1.1, 1.1.1.71), encoded by soz:Spy49_0038 or spb:M28_Spy0040 or std:SPPN_10495.
- Crotonyl-CoA + H2O <=> (S)-3-Hydroxybutyryl-CoA in the cytosol. Probable Enoyl-Coa Hydratase/Isomerase (EC 4.2.1.-, 4.2.1.17, 4.2.1.55), encoded by dex:HWD60_13890.
- 2 Acetyl-CoA <=> CoA + Acetoacetyl-CoA in the cytosol. Acetyl-Coa C-Acyltransferase, Putative / 3-Ketoacyl-Coa Thiolase, Putative (EC 2.3.1.9), encoded by soz:Spy49_0440 or soz:Spy49_1268 or soz:Spy49_0123.